Lysine degradation in Azoarcus sp. (strain BH72)
Subsystem of Path2Models BMID000000140289, a genome-scale metabolic model of Azoarcus sp. (strain BH72). It holds 10 reactions and 26 genes.
The model assigns no subsystems; reactions are grouped by the KEGG pathway of their KEGG reaction, so a group may be only a fragment of its pathway. Arrows are two-way because the pipeline did not curate directions.

reaction | equation | compartment | EC | gene rule | PMID
(S)-3-Hydroxybutanoyl-CoA hydro-lyase | H2O + crotonoyl-CoA(4-) ⇌ (S)-3-hydroxybutanoyl-CoA(4-) | intracellular | 4.2.1.-, 4.2.1.116, 4.2.1.17, 4.2.1.55 | azo0465 or azo0790 or azo1927 or azo3043 | -
(S)-3-Hydroxybutanoyl-CoA:NAD+ oxidoreductase | H(+) + NADH(2-) + acetoacetyl-CoA(4-) ⇌ (S)-3-hydroxybutanoyl-CoA(4-) + NAD(+) | intracellular | 1.1.1.157, 1.1.1.211, 1.1.1.35 | azo0465 or azo0468 or azo0301 or azo1028 or azo3040 | -
4-Trimethylammoniobutanal:NAD+ 1-oxidoreductase | H2O + NAD(+) + 4-trimethylammoniobutanal ⇌ 2 H(+) + NADH(2-) + 4-(trimethylammonio)butanoate | intracellular | 1.2.1.3, 1.2.1.47 | azo0215 or azo2119 or azo2852 or azo2939 | -
Butanoyl-CoA:(acceptor) 2,3-oxidoreductase | H(+) + NADH(2-) + crotonoyl-CoA(4-) ⇌ butanoyl-CoA + NAD(+) | intracellular | 1.3.1.44, 1.3.8.1, 1.3.99.2 | azo0463 or azo1702 or azo1931 or azo2494 | -
Acetyl-CoA:acetyl-CoA C-acetyltransferase | CoA + acetoacetyl-CoA(4-) ⇌ 2 acetyl-CoA(4-) | intracellular | 2.3.1.16, 2.3.1.9 | azo0393 or azo0464 or azo2172 or azo2497 | -
D-Lysine:2-oxocarboxylate aminotransferase | a 2-oxocarboxylate + D-lysinium(1+) ⇌ a D-amino acid + 6-amino-2-oxohexanoic acid zwitterion | intracellular | 2.6.1.21 | azo0181 | -
R04313 | 2 H2O + Protein N6,N6,N6-trimethyl-L-lysine ⇌ N(6),N(6),N(6)-trimethyl-L-lysine + 2 protein polypeptide chain | intracellular | 3.4.-.- | azo0373 | -
2-Oxoadipate:lipoamde 2-oxidoreductase(decarboxylating and acceptor-succinylating) | 2 H(+) + 2-oxoadipate(2-) + Enzyme N6-(lipoyl)lysine ⇌ CO(2) + [Dihydrolipoyllysine-residue succinyltransferase] S-glutaryldihydrolipoyllysine | intracellular | 1.2.4.2 | azo1555 | -
Glutaryl-CoA:dihydrolipoamide S-succinyltransferase | dihydrolipoylprotein + glutaryl-CoA(5-) ⇌ CoA + [Dihydrolipoyllysine-residue succinyltransferase] S-glutaryldihydrolipoyllysine | intracellular | 2.3.1.61 | azo1556 | -
Glutaryl-CoA:(acceptor) 2,3-oxidoreductase (decarboxylating) | CO(2) + crotonoyl-CoA(4-) + a reduced electron-transfer flavoprotein ⇌ Electron-transferring flavoprotein + glutaryl-CoA(5-) | intracellular | 1.3.8.6, 1.3.99.7 | azo1924 or azo1930 | -